Phenylalanine metabolism in Staphylococcus pseudintermedius
Subsystem of 283734.2283 (emmamglass/PATHGENN), a genome-scale metabolic model of Staphylococcus pseudintermedius. It holds 12 reactions and 17 genes.
The model file names no subsystems; reactions are grouped by the subsystem or pathway that their identifiers have in BiGG, VMH, KEGG or MetaCyc, so a group may be only a fragment of its pathway.
The model names genes by KEGG entries, such as ebw:BWG_0239. These are probably homologs, not this organism's own genes.

reaction | equation | compartment | EC | gene rule | PMID
2-oxopent-4-enoate hydratase | Oxopent-4-enoate + H2O <-> 4-Hydroxy-2-oxovalerate | cytosol | 4.2.1.80 | ebw:BWG_0239 | -
N-Benzoylglycine amidohydrolase | Hippurate + H2O <-> Benzoate + Glycine | cytosol | 3.5.1.32 | sfj:SAMEA4384070_2681 or hfe:HFELIS_01060 or alf:CFBP5473_19320 | -
Caffeoyl-CoA O-methyltransferase | Caffeoyl-CoA + S-Adenosyl-L-methionine <-> Feruloyl-CoA + S-Adenosyl-homocysteine + H+ | cytosol | 2.1.1.104 | bce:BC4378 | -
2-phenylacetamide amidohydrolase | 2-Phenylacetamide + H2O + H+ <-> NH3 + PACT | cytosol | 3.5.1.4 | lagg:B0E33_10030 or vei:Veis_0353 | -
Phenylacetate-Coa Ligase | PACT + ATP + CoA -> Phenylacetyl-CoA + PPi + AMP + 2 H+ | cytosol | 6.2.1.30 | dalk:DSCA_28400 | -
phenylacetyl-CoA:quinone oxidoreductase | 2 Chinone + H2O + Phenylacetyl-CoA <-> Phenylglyoxylyl-CoA + 2 Quinol | cytosol | 1.17.5.1 | shd:SUTH_01621 | -
phenylglyoxylyl-CoA hydrolase | H2O + Phenylglyoxylyl-CoA -> Benzoylformate + CoA + H+ | cytosol | 3.1.2.25 | shd:SUTH_01621 | -
Succinyl-CoA:acetyl-CoA C-acyltransferase | Acetyl-CoA + Succinyl-CoA <-> 3-Oxoadipyl-CoA + CoA | cytosol | 2.3.1.-, 2.3.1.16, 2.3.1.174 | ssd:SPSINT_2294 | -
2,3-Dehydroadipyl-Coa Hydratase | (3S)-3-Hydroxyadipyl-CoA <-> 5-Carboxy-2-pentenoyl-CoA + H2O | cytosol | 4.2.1.17 | dex:HWD60_13890 | -
Phenylalanine Transaminase | Phenylpyruvate + L-Glutamate <-> L-Phenylalanine + 2-Oxoglutarate | cytosol | 2.6.1.1, 2.6.1.5, 2.6.1.57 | sdt:SPSE_0248 or got:AXE85_04365 or mdv:C5Q96_00430 or sdt:SPSE_2019 | -
D-Phenylalanine:2-oxoglutarate aminotransferase | D-Phenylalanine + 2-Oxoglutarate <-> Phenylpyruvate + D-Glutamate | cytosol | 2.6.1.21 | ssd:SPSINT_1517 | -
L-Phenylalanine Carboxy-Lyase (Phenylethylamine-Forming) | L-Phenylalanine + H+ -> Phenethylamine + CO2 | cytosol | 4.1.1.28, 4.1.1.53 | sdp:NCTC12225_00163 | -